RNA polymerase - Bacillus subtilis subsp. subtilis BAB-1
KEGG pathway bsy03020
Organism: Bacillus subtilis subsp. subtilis BAB-1 (Prokaryotes > Bacteria > Bacilli > Bacillus)
The steps and any description are KEGG's general ones. This genome's genes are matched to them by orthology.
Class: Genetic Information Processing > Transcription

## Genes
- rpoB (I653_00540): DNA-directed RNA polymerase subunit beta [K03043; EC 2.7.7.6]
- I653_00545: DNA-directed RNA polymerase subunit beta' [K03046; EC 2.7.7.6]
- I653_00725: DNA-directed RNA polymerase subunit alpha [K03040; EC 2.7.7.6]
- rpoZ (I653_08070): DNA-directed RNA polymerase subunit omega [K03060; EC 2.7.7.6]
- I653_18185: DNA-directed RNA polymerase subunit delta [K03048]
